One subsystem of Escherichia coli str. K-12 substr. MG1655 merged with RP_model_1_1 (brsynth/rptools), a genome-scale metabolic model of Escherichia coli K-12: 3 reactions and 3 genes.
The model file names no subsystems; reactions are grouped by the subsystem or pathway that their identifiers have in BiGG, VMH, KEGG or MetaCyc, so a group may be only a fragment of its pathway.

- H(+) + S-adenosyl-L-methionine → CO2 + S-adenosyl 3-(methylthio)propylamine in the cytoplasm. R94AE94E3 (EC 4.1.1.50), encoded by SPED_ECOLI.
- H(+) + L-arginine → CO2 + agmatine in the cytoplasm. R99B31807 (EC 4.1.1.19), encoded by ADIA_ECOLI.
- H(+) + L-arginine → CO2 + agmatine in the periplasmic space. RBD7AEB7B (EC 4.1.1.19), encoded by SPEA_ECOLI.

Genes: SPED_ECOLI, ADIA_ECOLI, SPEA_ECOLI

Subsystem: metacyc:spermidine biosynthesis III